SRR9220044.asm1 (Gibbons-Lab/2021_microbiome_course_data): Alternate Carbon, Levulinate Metabolism
Organism: an organism or community that the file does not name
7 reactions and 1 gene.
The model file names no subsystems; reactions are grouped by the subsystem or pathway that their identifiers have in BiGG, VMH, KEGG or MetaCyc, so a group may be only a fragment of its pathway.

1. Levulinate CoA ligase (LEVUACOAL)
   4 Oxopentanoate + ATP + CoA -> 4 Oxopentanoyl CoA + AMP + Diphosphate  (cytosol)

2. 4 Oxopentanoyl CoA 4 dehydrogenase (NAD) (4OXPTCOADHx)
   4 Oxopentanoyl CoA + H+ + NADH -> 4 Hydroxypentanoyl CoA + NAD+  (cytosol)
   Genes: k141_182_8

3. 4 Hydroxypentanoyl CoA kinase (4HPTNCOAK)
   4 Hydroxypentanoyl CoA + ATP -> 4 Phosphooxypentanoyl CoA + ADP + H+  (cytosol)

4. 4 (Phosphooxy pentanoyl CoA mutase (4POPCOAM)
   4 Phosphooxypentanoyl CoA -> 3 Pentenoyl CoA + Phosphate  (cytosol)

5. 4 (Phosphooxy pentanoyl CoA mutase (4POPCOAM2)
   3 Pentenoyl CoA <-> 2 Pentenoyl CoA  (cytosol)

6. 4 (Phosphooxy pentanoyl CoA mutase (4POPCOAM3)
   2 Pentenoyl CoA + H2O -> 3-Hydroxypentoyl-CoA  (cytosol)

7. 4 Oxopentanoyl CoA 4 dehydrogenase (NADP) (4OXPTCOADHy)
   4 Oxopentanoyl CoA + H+ + NADPH -> 4 Hydroxypentanoyl CoA + NADP+  (cytosol)
   Genes: k141_182_8